# Cardiolipin Biosynthesis CL(13:0/a-15:0/16:0/a-17:0) (SMP0196455, PW198148)

Organism: Homo sapiens
Category: Metabolite Pathway / Metabolic

## Reactions among these elements
1. Dihydroxyacetone phosphate + NADH => Glycerol 3-phosphate + NAD; catalyst: Glycerol-3-phosphate dehydrogenase [NAD(+)], cytoplasmic (GPD1)

## Proteins
Glycerol-3-phosphate dehydrogenase [NAD(+)], cytoplasmic (GPD1, P21695); 1-Acyl-sn-glycerol-3-phosphate acyltransferase epsilon (AGPAT5, Q9NUQ2); Phosphatidate cytidylyltransferase 2 (CDS2, O95674); CDP-diacylglycerol--glycerol-3-phosphate 3-phosphatidyltransferase, mitochondrial (PGS1, Q32NB8); Phosphatidylglycerophosphatase and protein-tyrosine phosphatase 1 (PTPMT1, Q8WUK0); Cardiolipin synthase (CRLS1, Q9UJA2); Glycerol-3-phosphate acyltransferase

## Genes in the diagram
GPAM

## Metabolites
Anteisopentadecanoyl-CoA; Coenzyme A; Cytidine monophosphate; Cytidine triphosphate; Dihydroxyacetone phosphate; Glycerol 3-phosphate; Hydrogen Ion; NAD; NADH; PG(16:0/16:0); Phosphate; Pyrophosphate; Tridecanoyl-CoA; Water

## Description
Cardiolipin (CL) is an important component of the inner mitochondrial membrane where it constitutes about 20% of the total lipid composition. It is essential for the optimal function of numerous enzymes that are involved in mitochondrial energy metabolism (Wikipedia). Cardiolipin biosynthesis occurs mainly in the mitochondria, but there also exists an alternative synthesis route for CDP-diacylglycerol that takes place in the endoplasmic reticulum. This second route may supplement this pathway. All membrane-localized enzymes are coloured dark green in the image. First, dihydroxyacetone phosphate (or glycerone phosphate) from glycolysis is used by the cytosolic enzyme glycerol-3-phosphate dehydrogenase [NAD(+)] to synthesize sn-glycerol 3-phosphate. Second, the mitochondrial outer membrane enzyme glycerol-3-phosphate acyltransferase esterifies an acyl-group to the sn-1 position of sn-glycerol 3-phosphate to form 1-acyl-sn-glycerol 3-phosphate (lysophosphatidic acid or LPA). Third, the enzyme 1-acyl-sn-glycerol-3-phosphate acyltransferase converts LPA into phosphatidic acid (PA or 1,2-diacyl-sn-glycerol 3-phosphate) by esterifying an acyl-group to the sn-2 position of the glycerol backbone. PA is then transferred to the inner mitochondrial membrane to continue cardiolipin synthesis. Fourth, magnesium-dependent phosphatidate cytidylyltransferase catalyzes the conversion of PA into CDP-diacylglycerol. Fifth, CDP-diacylglycerol--glycerol-3-phosphate 3-phosphatidyltransferase synthesizes phosphatidylglycerophosphate (PGP). Sixth, phosphatidylglycerophosphatase and protein-tyrosine phosphatase dephosphorylates PGP to form phosphatidylglycerol (PG). Last, cardiolipin synthase catalyzes the synthesis of cardiolipin by transferring a phosphatidyl group from a second CDP-diacylglycerol to PG. It requires a divalent metal cation cofactor.

## References
PMID 16678169, PMID 21173190, PMID 22409430, PMID 18238778, PMID 16460752, PMID 24549054, PMID 7772607, PMID 14702039, PMID 17974005